One subsystem of Model Exported from COBRA Toolbox (Aruldoss-Immanuel/Community_model), a genome-scale metabolic model of Lactiplantibacillus plantarum WCFS1: 13 reactions and 11 genes.

1. ATP phosphoribosyltransferase, EC 2.4.2.17
   ATP + 5-Phospho-alpha-D-ribose 1-diphosphate => Diphosphate + 1-(5-Phosphoribosyl)-ATP  (cytoplasm)
   Genes: lp_2560

2. phosphoribosyl-ATP pyrophosphatase, EC 3.6.1.31
   H2O + 1-(5-Phosphoribosyl)-ATP => H+ + Diphosphate + 1-(5-Phosphoribosyl)-AMP  (cytoplasm)
   Genes: lp_2552

3. phosphoribosyl-AMP cyclohydrolase, EC 3.5.4.19
   H2O + H+ + 1-(5-Phosphoribosyl)-AMP => 1-(5-Phosphoribosyl)-5-[(5-phosphoribosylamino)methylideneamino]imidazole-4-carboxamide  (cytoplasm)
   Genes: lp_2553

4. 1-(5-phosphoribosyl)-5-[(5-phosphoribosylamino)methylideneamino)imidazole-4-carboxamide isomerase, EC 5.3.1.16
   1-(5-Phosphoribosyl)-5-[(5-phosphoribosylamino)methylideneamino]imidazole-4-carboxamide <=> 5-[(5-phospho-1-deoxyribulos-1-ylamino)methylideneamino]-1-(5-phosphoribosyl)imidazole-4-carboxamide  (cytoplasm)
   Genes: lp_2556

5. Imidazole-glycerol-3-phosphate synthase, EC 4.1.3.-, 2.4.2.-
   L-Glutamine + 5-[(5-phospho-1-deoxyribulos-1-ylamino)methylideneamino]-1-(5-phosphoribosyl)imidazole-4-carboxamide => 2 H+ + L-Glutamate + 5-Amino-1-(5-Phospho-D-ribosyl)imidazole-4-carboxamide + D-erythro-1-(Imidazol-4-yl)glycerol 3-phosphate  (cytoplasm)
   Genes: lp_2554 and lp_2557

6. imidazoleglycerol-phosphate dehydratase, EC 4.2.1.19
   H+ + D-erythro-1-(Imidazol-4-yl)glycerol 3-phosphate => H2O + 3-(Imidazol-4-yl)-2-oxopropyl phosphate  (cytoplasm)
   Genes: lp_2558

7. histidinol-phosphate transaminase, EC 2.6.1.9
   L-Glutamate + 3-(Imidazol-4-yl)-2-oxopropyl phosphate => H+ + 2-Oxoglutarate + L-Histidinol phosphate  (cytoplasm)
   Genes: lp_2551

8. histidine transaminase, EC 2.6.1.38
   2-Oxoglutarate + L-Histidine <=> L-Glutamate + Imidazole pyruvate  (cytoplasm)

9. histidinol-phosphatase, EC 3.1.3.15
   H2O + L-Histidinol phosphate => Phosphate + L-Histidinol  (cytoplasm)
   Genes: lp_2563 or lp_2558

10. histidinol dehydrogenase, EC 1.1.1.23
   H2O + 2 Nicotinamide adenine dinucleotide + L-Histidinol => 3 H+ + 2 Nicotinamide adenine dinucleotide - reduced + L-Histidine  (cytoplasm)
   Genes: lp_2559

11. histidine decarboxylase, EC 4.1.1.22
   H+ + L-Histidine => CO2 + Histamine  (cytoplasm)

12. histide/histamine antiporter
   Histamine [extracellular] + L-Histidine [cytoplasm] <=> L-Histidine [extracellular] + Histamine [cytoplasm]

13. N Formimino L glutamate formiminohydrolase, EC 3.5.3.8
   H2O + N-Formimidoyl-L-glutamate => L-Glutamate + Formamide  (cytoplasm)
   Genes: lp_2720

Genes: lp_2560, lp_2559, lp_2563, lp_2558, lp_2551, lp_2554, lp_2557, lp_2553, lp_2552, lp_2556, lp_2720

Subsystem: Histidine metabolism